Lysine degradation in an organism or community that the file does not name
Subsystem of Model Exported from COBRA Toolbox (duartetorreserick/Genome-scale_metabolic_reconstruction), a genome-scale metabolic model of an organism or community that the file does not name. It holds 3 reactions and 1 gene.
The model file names no subsystems; reactions are grouped by the subsystem or pathway that their identifiers have in BiGG, VMH, KEGG or MetaCyc, so a group may be only a fragment of its pathway.

reaction | equation | compartment | EC | gene rule | PMID
_1.5.1.8-RXN: 1.5.1.8-RXN | H+ + NADPH + 2-oxoglutarate + L-lysine → H2O + L-saccharopine + NADP+ | cytosol | 1.5.1.8 | G_PHVUL.003G126300 | -
_1.5.1.9-RXN: 1.5.1.9-RXN | H2O + L-saccharopine + NAD+ → H+ + (S)-2-amino-6-oxohexanoate + L-glutamate + NADH | cytosol | 1.5.1.9 | G_PHVUL.003G126300 | -
ALLYSINE-DEHYDROG-RXN: L-2-Aminoadipate-6-semialdehyde:NAD+ 6-oxidoreductase | H2O + (S)-2-amino-6-oxohexanoate + NAD+ → 2 H+ + NADH + L-2-aminoadipate | cytosol | 1.2.1.31 | - | -